Pathway: Purine metabolism - Bacillus sp. DU-106
KEGG pathway bacd00230
Organism: Bacillus sp. DU-106 (Prokaryotes > Bacteria > Bacilli > Bacillus)
Projected from a reference pathway through KEGG orthologs, so not all of it need apply to this organism.
Only part of this genome's gene assignments is listed here.
Class: Metabolism > Nucleotide metabolism

[Reactions]
  1-(5'-Phosphoribosyl)-5-amino-4-imidazolecarboxamide => 1-(5'-Phosphoribosyl)-5-formamido-4-imidazolecarboxamide. 10-Formyltetrahydrofolate + 1-(5'-Phosphoribosyl)-5-amino-4-imidazolecarboxamide <=> Tetrahydrofolate + 1-(5'-Phosphoribosyl)-5-formamido-4-imidazolecarboxamide (R04560, EC 2.1.2.3). Catalysed by phosphoribosylaminoimidazolecarboxamide formyltransferase / IMP cyclohydrolase: purH (C3Y97_01795).
  1-(5'-Phosphoribosyl)-5-formamido-4-imidazolecarboxamide <=> IMP. IMP + H2O <=> 1-(5'-Phosphoribosyl)-5-formamido-4-imidazolecarboxamide (R01127, EC 3.5.4.10). Catalysed by phosphoribosylaminoimidazolecarboxamide formyltransferase / IMP cyclohydrolase: purH.
  Inosine <=> Hypoxanthine. Inosine + Orthophosphate <=> Hypoxanthine + alpha-D-Ribose 1-phosphate (R01863, EC 2.4.2.1). Catalysed by purine-nucleoside phosphorylase: deoD (C3Y97_07510).
  Guanosine <=> Guanine. Guanosine + Orthophosphate <=> Guanine + alpha-D-Ribose 1-phosphate (R02147, EC 2.4.2.1). Catalysed by purine-nucleoside phosphorylase: deoD.
  Hypoxanthine => IMP. IMP + Diphosphate <=> Hypoxanthine + 5-Phospho-alpha-D-ribose 1-diphosphate (R01132, EC 2.4.2.8). Catalysed by hypoxanthine phosphoribosyltransferase: hpt (C3Y97_00370), hpt (C3Y97_25015).
  Adenine <=> Deoxyadenosine. Deoxyadenosine + Orthophosphate <=> Adenine + 2-Deoxy-D-ribose 1-phosphate (R02557, EC 2.4.2.1). Catalysed by purine-nucleoside phosphorylase: deoD.
  Deoxyinosine <=> Hypoxanthine. Deoxyinosine + Orthophosphate <=> Hypoxanthine + 2-Deoxy-D-ribose 1-phosphate (R02748, EC 2.4.2.1). Catalysed by purine-nucleoside phosphorylase: deoD.
  Adenosine <=> Adenine. Adenosine + Orthophosphate <=> Adenine + alpha-D-Ribose 1-phosphate (R01561, EC 2.4.2.1). Catalysed by purine-nucleoside phosphorylase: deoD.
  Xanthine => Xanthosine 5'-phosphate. Xanthosine 5'-phosphate + Diphosphate <=> Xanthine + 5-Phospho-alpha-D-ribose 1-diphosphate (R02142, EC 2.4.2.8). Catalysed by hypoxanthine phosphoribosyltransferase: hpt.
  Xanthosine <=> Xanthine. Xanthosine + Orthophosphate <=> Xanthine + alpha-D-Ribose 1-phosphate (R02297, EC 2.4.2.1). Catalysed by purine-nucleoside phosphorylase: deoD.
  GMP => IMP. IMP + Ammonia + NADP+ <=> GMP + NADPH + H+ (R01134, EC 1.7.1.7). Catalysed by GMP reductase: guaC (C3Y97_28210).
  Guanine => GMP. GMP + Diphosphate <=> Guanine + 5-Phospho-alpha-D-ribose 1-diphosphate (R01229, EC 2.4.2.8). Catalysed by hypoxanthine phosphoribosyltransferase: hpt.
  Deoxyguanosine <=> Guanine. Deoxyguanosine + Orthophosphate <=> Guanine + 2-Deoxy-D-ribose 1-phosphate (R01969, EC 2.4.2.1). Catalysed by purine-nucleoside phosphorylase: deoD.
  alpha-D-Ribose 1-phosphate <=> D-Ribose 5-phosphate (R01057, EC 5.4.2.7). Catalysed by phosphopentomutase: deoB (C3Y97_21210).
  Sulfate => Adenylyl sulfate. ATP + Sulfate <=> Diphosphate + Adenylyl sulfate (R00529, EC 2.7.7.4). Catalysed by sulfate adenylyltransferase: sat (C3Y97_07305).
  Adenylyl sulfate => 3'-Phosphoadenylyl sulfate. ATP + Adenylyl sulfate <=> ADP + 3'-Phosphoadenylyl sulfate (R00509, EC 2.7.1.25). Catalysed by adenylylsulfate kinase: cysC (C3Y97_07310).

[Modules complete in this genome]
  De novo purine biosynthesis, PRPP + glutamine => IMP (M00048)
